One subsystem of AGORA2 Lactobacillus rhamnosus LRHMDP3, a genome-scale metabolic model of Lactobacillus rhamnosus LRHMDP3, version 2.01: 66 reactions and 55 genes.
Reactions are grouped by the subsystem they have in other AGORA2 strains.

- 2,3-cyclic UMP(1-) + H2O → 3-UMP(2-) + H+ in the cytoplasm. 2,3-Cyclic UMP 3-nucleotidohydrolase (EC 3.1.4.16), encoded by LRHMDP3_RS11605 or WP_005715667.1.
- 2,3-Cyclic CMP + H2O → 3-cmp + H+ in the cytoplasm. 2,3-Cyclic CMP 3-nucleotidohydrolase (EC 3.1.4.16), encoded by LRHMDP3_RS11605 or WP_005715667.1.
- 2,3-Cyclic AMP + H2O → 3-AMP(2-) + H+ in the cytoplasm. 2,3-Cyclic AMP 3-nucleotidohydrolase (EC 3.1.4.16), encoded by WP_005715667.1 or LRHMDP3_RS11605.
- 2,3-Cyclic GMP + H2O → 3-GMP + H+ in the cytoplasm. 2,3-Cyclic GMP 3-nucleotidohydrolase (EC 3.1.4.16), encoded by LRHMDP3_RS11605 or WP_005715667.1.
- AMP + ATP ⇌ 2 ADP in the cytoplasm. Adenylate Kinase (EC 2.7.4.3), encoded by 1203259.4.2364_17.peg.
- AMP + triphosphate(5-) ⇌ ADP + Diphosphate in the cytoplasm. adenylate kinase (Inorganic triphosphate) (EC 2.7.4.3), encoded by LRHMDP3_RS02720 or EL173_RS12660 [WP_005686740.1].
- AMP + GTP ⇌ ADP + GDP in the cytoplasm. Adentylate Kinase (GTP) (EC 2.7.4.10, 2.7.4.4), encoded by 1203259.4.2364_17.peg.
- ATP → 3,5-cyclic AMP(1-) + Diphosphate in the cytoplasm. Adenylate Cyclase (EC 4.6.1.1), encoded by WP_005713275.1 or LRHMDP3_RS06460 or WP_005713275.1 or LRHMDP3_RS06460.
- Adenosine + ATP → ADP + AMP + H+ in the cytoplasm. Adenosine Kinase (EC 2.7.1.20, 2.7.1.74), encoded by LRHMDP3_RS12995 or WP_005715535.1.
- ADPribose + H2O → AMP + 2 H+ + alpha-D-Ribose 5-phosphate in the cytoplasm. ADPribose Diphosphatase (EC 3.6.1.13), encoded by LRHMDP3_RS01270 or EL173_RS14500 [WP_014571712.1] or WP_005685220.1 or LRHMDP3_RS11295 or WP_005684738.1 or WP_005714198.1 or WP_005715757.1.
- H2O + adenosine 3,5-bismonophosphate(4-) → AMP + phosphate in the cytoplasm. 3, 5-Bisphosphate Nucleotidase (EC 3.1.3.7, 3.1.3.97), no gene assigned.
- ATP + Cytidine → ADP + CMP + H+ in the cytoplasm. ATPcytidine 5-Phosphotransferase (EC 2.7.1.213, 2.7.1.48), encoded by LRHMDP3_RS12805 or WP_005715507.1 or WP_005717254.1.
- Cytidine + GTP → CMP + GDP + H+ in the cytoplasm. cytidine kinase (GTP) (EC 2.7.1.213, 2.7.1.48), encoded by LRHMDP3_RS12805 or WP_005717254.1 or WP_005715507.1.
- ATP + CMP ⇌ ADP + CDP in the cytoplasm. Cytidylate Kinase (CMP) (EC 2.7.4.14, 2.7.4.25), encoded by LRHMDP3_RS11690 or WP_005715647.1.
- AMP + CTP ⇌ ADP + CDP in the cytoplasm. adenylate kinase (CTP), encoded by 1203259.4.2364_17.peg.
- ATP + CDP ⇌ ADP + CTP in the cytoplasm. Nucleoside-Diphosphate Kinase (ATP:CDP) (EC 2.7.4.6), encoded by LRHMDP3_RS09365 or ndk [WP_005691943.1].
- CTP + Reduced thioredoxin → dCTP + H2O + Oxidized thioredoxin in the cytoplasm. ribonucleoside-triphosphate reductase (CTP) (EC 1.17.4.2), encoded by LRHMDP3_RS09930.
- AMP + dCTP ⇌ ADP + dCDP in the cytoplasm. adenylate kinase (dCTP), encoded by 1203259.4.2364_17.peg.
- ATP + dCMP ⇌ ADP + dCDP in the cytoplasm. Cytidylate Kinase (dCMP) (EC 2.7.4.13, 2.7.4.14, 2.7.4.25), encoded by LRHMDP3_RS11690 or WP_005715647.1.
- ATP + dCDP ⇌ ADP + dCTP in the cytoplasm. Nucleoside-Diphosphate Kinase (ATP:dCDP) (EC 2.7.4.6), encoded by LRHMDP3_RS09365 or ndk [WP_005691943.1].
- CDP + Reduced thioredoxin → dCDP + H2O + Oxidized thioredoxin in the cytoplasm. Ribonucleoside-Diphosphate Reductase (CDP) (EC 1.17.4.1), encoded by LRHMDP3_RS11870 and LRHMDP3_RS0113395 and LRHMDP3_RS11865.
- 2-deoxyadenosine + H2O + H+ → Deoxyinosine + Ammonium in the cytoplasm. Deoxyadenosine Deaminase (EC 3.5.4.4), encoded by LRHMDP3_RS06190 or WP_005715352.1.
- ATP + 2-deoxyadenosine → ADP + dAMP(2-) + H+ in the cytoplasm. Deoxyadenosine Kinase (EC 2.7.1.145, 2.7.1.74, 2.7.1.76), encoded by LRHMDP3_RS10920 and LRHMDP3_RS10920.
- ATP + dAMP(2-) ⇌ ADP + dADP in the cytoplasm. ATP:AMP Phosphotransferase Ec:2.7.4.11, encoded by EL173_RS12660 [WP_005686740.1] or LRHMDP3_RS02720.
- AMP + dATP ⇌ ADP + dADP in the cytoplasm. adenylate kinase (dATP), encoded by 1203259.4.2364_17.peg.
- dATP + GMP ⇌ dADP + GDP in the cytoplasm. guanylate kinase (GMPdATP) (EC 2.7.4.8), encoded by LRHMDP3_RS01695 or gmk [WP_005684381.1] or LRHMDP3_RS12610 or EL173_RS10385 [WP_005687185.1].
- ATP + dADP ⇌ ADP + dATP in the cytoplasm. Nucleoside-Diphosphate Kinase (ATP:dADP) (EC 2.7.4.6), encoded by LRHMDP3_RS09365 or ndk [WP_005691943.1].
- ATP + Deoxyuridine → ADP + dUMP + H+ in the cytoplasm. Deoxyuridine Kinase (ATP:Deoxyuridine) (EC 2.7.1.145, 2.7.1.21), encoded by EL173_RS06120 [WP_005688996.1] or LRHMDP3_RS10685.
- dUMP + 5,10-Methylenetetrahydrofolate → 7,8-Dihydrofolate + dTMP in the cytoplasm. Thymidylate Synthase (EC 2.1.1.45), encoded by 1203259.4.316_20.peg.
- ATP + dTMP → ADP + dTDP in the cytoplasm. DTMP Kinase (EC 2.7.4.12, 2.7.4.13, 2.7.4.9), encoded by LRHMDP3_RS00880 or WP_005687104.1.
- AMP + dTTP ⇌ ADP + dTDP in the cytoplasm. adenylate kinase (dTTP), encoded by 1203259.4.2364_17.peg.
- ATP + dTDP ⇌ ADP + dTTP in the cytoplasm. Nucleoside-Diphosphate Kinase (ATP:dTDP) (EC 2.7.4.6), encoded by LRHMDP3_RS09365 or ndk [WP_005691943.1].
- ATP + dUMP ⇌ ADP + dUDP in the cytoplasm. ATP:dUMP Phosphotransferase (EC 3.2.1.18), encoded by LRHMDP3_RS12610 or EL173_RS10385 [WP_005687185.1] or gmk [WP_005684381.1] or LRHMDP3_RS01695 or WP_005687104.1.
- AMP + dUTP ⇌ ADP + dUDP in the cytoplasm. adenylate kinase (dUTP), encoded by 1203259.4.2364_17.peg.
- ATP + dUDP ⇌ ADP + dUTP in the cytoplasm. Nucleoside-Diphosphate Kinase (ATP:dUDP) (EC 2.7.4.6), encoded by LRHMDP3_RS09365 or ndk [WP_005691943.1].
- Deoxyuridine + phosphate ⇌ 2-Deoxy-D-ribose 1-phosphate + uracil in the cytoplasm. Deoxyuridine Phosphorylase (EC 2.4.2.1, 2.4.2.2, 2.4.2.3, 2.4.2.4), encoded by LRHMDP3_RS03045 or WP_005715351.1 or LRHMDP3_RS06185 or WP_005714794.1.
- H2O + Inosine → Hypoxanthine + D-ribose in the cytoplasm. Inosine hydrolase (EC 3.2.2.8), encoded by WP_005715537.1.
- ATP + GDP ⇌ ADP + GTP in the cytoplasm. Nucleoside-Diphosphate Kinase (ATP:GDP) (EC 2.7.4.6), encoded by LRHMDP3_RS09365 or ndk [WP_005691943.1].
- ATP + dIDP ⇌ ADP + dITP(4-) in the cytoplasm. Nucleoside-Diphosphate Kinase (ATP:DIDP) (EC 2.7.4.6), encoded by ndk [WP_005691943.1].
- ATP + UDP ⇌ ADP + UTP in the cytoplasm. Nucleoside-Diphosphate Kinase (ATP:UDP) (EC 2.7.4.6), encoded by 1203259.4.859_16.peg.
- ATP + Ammonium + UTP → ADP + CTP + 2 H+ + phosphate in the cytoplasm. CTP Synthase (NH3) (EC 6.3.4.2), encoded by LRHMDP3_RS04845 or WP_005717209.1 or LRHMDP3_RS08275.
- Cytidine + UTP → CMP + H+ + UDP in the cytoplasm. UTPcytidine 5-phosphotransferase (EC 2.7.1.48), encoded by LRHMDP3_RS12805 or WP_005715507.1 or WP_005717254.1.
- Reduced thioredoxin + UTP → dUTP + H2O + Oxidized thioredoxin in the cytoplasm. ribonucleoside-triphosphate reductase (UTP) (EC 1.17.4.2), encoded by LRHMDP3_RS09930.
- AMP + UTP ⇌ ADP + UDP in the cytoplasm. Uridine triphosphate:AMP phosphotransferase (EC 2.7.4.10), encoded by 1203259.4.2364_17.peg.
- ATP + Nucleoside phosphate ⇌ ADP + Nucleoside diphosphate in the cytoplasm. ATP:nucleoside-phosphate phosphotransferase, encoded by LRHMDP3_RS12610 or EL173_RS10385 [WP_005687185.1] or gmk [WP_005684381.1] or LRHMDP3_RS01695.
- Adenosine + phosphate ⇌ Adenine + alpha-D-Ribose 1-phosphate in the cytoplasm. Purine-Nucleoside Phosphorylase (Adenosine) (EC 2.4.2.1), encoded by LRHMDP3_RS03045 or WP_005714794.1.
- phosphate + xanthosine ⇌ alpha-D-Ribose 1-phosphate + Xanthine in the cytoplasm. Purine-Nucleoside Phosphorylase (Xanthosine) (EC 2.4.2.-, 2.4.2.1), encoded by LRHMDP3_RS03045 or WP_005714794.1.
- ADP + Reduced thioredoxin → dADP + H2O + Oxidized thioredoxin in the cytoplasm. Ribonucleoside-Diphosphate Reductase (ADP) (EC 1.17.4.1), encoded by LRHMDP3_RS11865 and LRHMDP3_RS0113395 and LRHMDP3_RS11870.
- GDP + Reduced thioredoxin → dGDP + H2O + Oxidized thioredoxin in the cytoplasm. Ribonucleoside-Diphosphate Reductase (GDP) (EC 1.17.4.1), encoded by LRHMDP3_RS11865 and LRHMDP3_RS0113395 and LRHMDP3_RS11870.
- AMP + dGTP ⇌ ADP + dGDP in the cytoplasm. adenylate kinase (dGTP), encoded by 1203259.4.2364_17.peg.
- ATP + dGMP ⇌ ADP + dGDP in the cytoplasm. Deoxyguanylate Kinase (dGMP:ATP) (EC 2.7.4.12, 2.7.4.13, 2.7.4.8), encoded by gmk [WP_005684381.1] or LRHMDP3_RS01695 or EL173_RS10385 [WP_005687185.1] or LRHMDP3_RS12610 or gmk [WP_005684381.1] or LRHMDP3_RS01695 or EL173_RS10385 [WP_005687185.1] or LRHMDP3_RS12610.
- ATP + dGDP ⇌ ADP + dGTP in the cytoplasm. Nucleoside-Diphosphate Kinase (ATP:dGDP) (EC 2.7.4.6), encoded by LRHMDP3_RS09365 or ndk [WP_005691943.1].
- Reduced thioredoxin + UDP → dUDP + H2O + Oxidized thioredoxin in the cytoplasm. Ribonucleoside-Diphosphate Reductase (UDP) (EC 1.17.4.1), encoded by LRHMDP3_RS0113395 and LRHMDP3_RS11865 and LRHMDP3_RS11870.
- ATP + Reduced thioredoxin → dATP + H2O + Oxidized thioredoxin in the cytoplasm. ribonucleoside-triphosphate reductase (ATP) (EC 1.17.4.2), encoded by LRHMDP3_RS09930.
- GTP + Reduced thioredoxin → dGTP + H2O + Oxidized thioredoxin in the cytoplasm. ribonucleoside-triphosphate reductase (GTP) (EC 1.17.4.2), encoded by LRHMDP3_RS09930.
- ATP + Thymidine → ADP + dTMP + H+ in the cytoplasm. Thymidine Kinase (ATP:Thymidine) (EC 2.7.1.145, 2.7.1.21), encoded by EL173_RS06120 [WP_005688996.1] or LRHMDP3_RS10685.
- ATP + UMP ⇌ ADP + UDP in the cytoplasm. UMP Kinase (EC 2.7.4.14, 2.7.4.22, 2.7.4.4), encoded by EL173_RS12660 [WP_005686740.1] or LRHMDP3_RS02720 or LRHMDP3_RS01695 or gmk [WP_005684381.1] or EL173_RS10385 [WP_005687185.1] or LRHMDP3_RS12610.
- ATP + Deoxyguanosine → ADP + dGMP + H+ in the cytoplasm. ATP:Deoxyguanosine 5-Phosphotransferase (EC 2.7.1.113), encoded by (LRHMDP3_RS10920 and LRHMDP3_RS10920) or LRHMDP3_RS10920.
- Guanosine + H2O + H+ ⇌ Ammonium + xanthosine in the cytoplasm. Guanosine Aminohydrolase (EC 3.5.4.15), encoded by WP_005687495.1 or LRHMDP3_RS01315.
- L-aspartate + GTP + IMP → N6-(1,2-Dicarboxyethyl)-AMP + GDP + 2 H+ + phosphate in the cytoplasm. Adenylosuccinate Synthase (EC 6.3.4.4), encoded by 1203259.4.726.peg.
- Cytidine + ITP(3-) → CMP + H+ + IDP(3-) in the cytoplasm. ITPcytidine 5-phosphotransferase (EC 2.7.4.14), encoded by LRHMDP3_RS11690 or WP_005715647.1.
- ATP + IDP(3-) ⇌ ADP + ITP(3-) in the cytoplasm. Nucleoside-Diphosphate Kinase (ATP:IDP) (EC 2.7.4.6), encoded by LRHMDP3_RS09365 or ndk [WP_005691943.1].
- ATP + GMP ⇌ ADP + GDP in the cytoplasm. Guanylate Kinase (GMP:ATP) (EC 2.7.4.8), encoded by LRHMDP3_RS12610 or EL173_RS10385 [WP_005687185.1] or gmk [WP_005684381.1] or LRHMDP3_RS01695 or LRHMDP3_RS12610 or EL173_RS10385 [WP_005687185.1] or LRHMDP3_RS01695 or gmk [WP_005684381.1].
- GMP + 2 H+ + NADPH → IMP + NADP+ + Ammonium in the cytoplasm. GMP Reductase (EC 1.7.1.7), encoded by 1203259.4.1495.peg.
- H2O + IMP + NAD+ → H+ + NADH + Xanthosine 5-phosphate in the cytoplasm. IMP Dehydrogenase (EC 1.1.1.205), encoded by 1203259.4.1546_19.peg or 1203259.4.1929_19.peg.
- ATP + L-glutamine + H2O + Xanthosine 5-phosphate → AMP + L-glutamate + GMP + 2 H+ + Diphosphate in the cytoplasm. GMP Synthase (EC 6.3.5.2), encoded by 1203259.4.830_17.peg.

Subsystem: Nucleotide interconversion